1-acyl-sn-glycerol-3-phosphate acyltransferase alpha (gene AGPAT1, UniProt Q99943, HMDBP01581, locus 6p21.3); also called 1-AGP acyltransferase 1, 1-AGPAT 1, 1-acylglycerol-3-phosphate O-acyltransferase 1, LPAAT-alpha, Lysophosphatidic acid acyltransferase alpha, Protein G15 (part 18 of 96)

Organism: Homo sapiens

Pathways:
De Novo Triacylglycerol Biosynthesis TG(14:1(9Z)/16:1(9Z)/18:1(11Z)) (SMP20801); De Novo Triacylglycerol Biosynthesis TG(14:1(9Z)/16:1(9Z)/18:1(9Z)) (SMP20802); De Novo Triacylglycerol Biosynthesis TG(14:1(9Z)/16:1(9Z)/18:2(9Z,12Z)) (SMP20807); De Novo Triacylglycerol Biosynthesis TG(14:1(9Z)/16:1(9Z)/18:3(6Z,9Z,12Z)) (SMP20808); De Novo Triacylglycerol Biosynthesis TG(14:1(9Z)/16:1(9Z)/18:3(9Z,12Z,15Z)) (SMP20813); De Novo Triacylglycerol Biosynthesis TG(14:1(9Z)/16:1(9Z)/18:4(6Z,9Z,12Z,15Z)) (SMP20814); De Novo Triacylglycerol Biosynthesis TG(14:1(9Z)/16:1(9Z)/20:1(11Z)) (SMP20803); De Novo Triacylglycerol Biosynthesis TG(14:1(9Z)/16:1(9Z)/20:2(11Z,14Z)) (SMP32531); De Novo Triacylglycerol Biosynthesis TG(14:1(9Z)/16:1(9Z)/20:3(5Z,8Z,11Z)) (SMP20804); De Novo Triacylglycerol Biosynthesis TG(14:1(9Z)/16:1(9Z)/20:3(8Z,11Z,14Z)) (SMP32532); De Novo Triacylglycerol Biosynthesis TG(14:1(9Z)/16:1(9Z)/20:4(5Z,8Z,11Z,14Z)) (SMP20809); De Novo Triacylglycerol Biosynthesis TG(14:1(9Z)/16:1(9Z)/20:4(8Z,11Z,14Z,17Z)) (SMP20815); De Novo Triacylglycerol Biosynthesis TG(14:1(9Z)/16:1(9Z)/20:5(5Z,8Z,11Z,14Z,17Z)) (SMP20816); De Novo Triacylglycerol Biosynthesis TG(14:1(9Z)/16:1(9Z)/22:1(13Z)) (SMP20805); De Novo Triacylglycerol Biosynthesis TG(14:1(9Z)/16:1(9Z)/22:2(13Z,16Z)) (SMP20810); De Novo Triacylglycerol Biosynthesis TG(14:1(9Z)/16:1(9Z)/22:4(7Z,10Z,13Z,16Z)) (SMP20811); De Novo Triacylglycerol Biosynthesis TG(14:1(9Z)/16:1(9Z)/22:5(4Z,7Z,10Z,13Z,16Z)) (SMP20812); De Novo Triacylglycerol Biosynthesis TG(14:1(9Z)/16:1(9Z)/22:5(7Z,10Z,13Z,16Z,19Z)) (SMP20817); De Novo Triacylglycerol Biosynthesis TG(14:1(9Z)/16:1(9Z)/22:6(4Z,7Z,10Z,13Z,16Z,19Z)) (SMP20818); De Novo Triacylglycerol Biosynthesis TG(14:1(9Z)/16:1(9Z)/24:1(15Z)) (SMP20806); De Novo Triacylglycerol Biosynthesis TG(14:1(9Z)/18:0/14:1(9Z)) (SMP20699); De Novo Triacylglycerol Biosynthesis TG(14:1(9Z)/18:0/16:1(9Z)) (SMP20700); De Novo Triacylglycerol Biosynthesis TG(14:1(9Z)/18:0/18:1(11Z)) (SMP20701); De Novo Triacylglycerol Biosynthesis TG(14:1(9Z)/18:0/18:1(9Z)) (SMP20702); De Novo Triacylglycerol Biosynthesis TG(14:1(9Z)/18:0/18:2(9Z,12Z)) (SMP20707); De Novo Triacylglycerol Biosynthesis TG(14:1(9Z)/18:0/18:3(6Z,9Z,12Z)) (SMP20708); De Novo Triacylglycerol Biosynthesis TG(14:1(9Z)/18:0/18:3(9Z,12Z,15Z)) (SMP20713); De Novo Triacylglycerol Biosynthesis TG(14:1(9Z)/18:0/18:4(6Z,9Z,12Z,15Z)) (SMP20714); De Novo Triacylglycerol Biosynthesis TG(14:1(9Z)/18:0/20:1(11Z)) (SMP20703); De Novo Triacylglycerol Biosynthesis TG(14:1(9Z)/18:0/20:2(11Z,14Z)) (SMP32533); De Novo Triacylglycerol Biosynthesis TG(14:1(9Z)/18:0/20:3(5Z,8Z,11Z)) (SMP20704); De Novo Triacylglycerol Biosynthesis TG(14:1(9Z)/18:0/20:3(8Z,11Z,14Z)) (SMP32534); De Novo Triacylglycerol Biosynthesis TG(14:1(9Z)/18:0/20:4(5Z,8Z,11Z,14Z)) (SMP20709); De Novo Triacylglycerol Biosynthesis TG(14:1(9Z)/18:0/20:4(8Z,11Z,14Z,17Z)) (SMP20715); De Novo Triacylglycerol Biosynthesis TG(14:1(9Z)/18:0/20:5(5Z,8Z,11Z,14Z,17Z)) (SMP20716); De Novo Triacylglycerol Biosynthesis TG(14:1(9Z)/18:0/22:1(13Z)) (SMP20705); De Novo Triacylglycerol Biosynthesis TG(14:1(9Z)/18:0/22:2(13Z,16Z)) (SMP20710); De Novo Triacylglycerol Biosynthesis TG(14:1(9Z)/18:0/22:4(7Z,10Z,13Z,16Z)) (SMP20711); De Novo Triacylglycerol Biosynthesis TG(14:1(9Z)/18:0/22:5(4Z,7Z,10Z,13Z,16Z)) (SMP20712); De Novo Triacylglycerol Biosynthesis TG(14:1(9Z)/18:0/22:5(7Z,10Z,13Z,16Z,19Z)) (SMP20717); De Novo Triacylglycerol Biosynthesis TG(14:1(9Z)/18:0/22:6(4Z,7Z,10Z,13Z,16Z,19Z)) (SMP20718); De Novo Triacylglycerol Biosynthesis TG(14:1(9Z)/18:0/24:1(15Z)) (SMP20706); De Novo Triacylglycerol Biosynthesis TG(14:1(9Z)/18:1(11Z)/14:1(9Z)) (SMP20819); De Novo Triacylglycerol Biosynthesis TG(14:1(9Z)/18:1(11Z)/16:1(9Z)) (SMP20820); De Novo Triacylglycerol Biosynthesis TG(14:1(9Z)/18:1(11Z)/18:1(11Z)) (SMP20821); De Novo Triacylglycerol Biosynthesis TG(14:1(9Z)/18:1(11Z)/18:1(9Z)) (SMP20822); De Novo Triacylglycerol Biosynthesis TG(14:1(9Z)/18:1(11Z)/18:2(9Z,12Z)) (SMP20827); De Novo Triacylglycerol Biosynthesis TG(14:1(9Z)/18:1(11Z)/18:3(6Z,9Z,12Z)) (SMP20828); De Novo Triacylglycerol Biosynthesis TG(14:1(9Z)/18:1(11Z)/18:3(9Z,12Z,15Z)) (SMP20833); De Novo Triacylglycerol Biosynthesis TG(14:1(9Z)/18:1(11Z)/18:4(6Z,9Z,12Z,15Z)) (SMP20834); De Novo Triacylglycerol Biosynthesis TG(14:1(9Z)/18:1(11Z)/20:1(11Z)) (SMP20823); De Novo Triacylglycerol Biosynthesis TG(14:1(9Z)/18:1(11Z)/20:2(11Z,14Z)) (SMP32535); De Novo Triacylglycerol Biosynthesis TG(14:1(9Z)/18:1(11Z)/20:3(5Z,8Z,11Z)) (SMP20824); De Novo Triacylglycerol Biosynthesis TG(14:1(9Z)/18:1(11Z)/20:3(8Z,11Z,14Z)) (SMP32536); De Novo Triacylglycerol Biosynthesis TG(14:1(9Z)/18:1(11Z)/20:4(5Z,8Z,11Z,14Z)) (SMP20829); De Novo Triacylglycerol Biosynthesis TG(14:1(9Z)/18:1(11Z)/20:4(8Z,11Z,14Z,17Z)) (SMP20835); De Novo Triacylglycerol Biosynthesis TG(14:1(9Z)/18:1(11Z)/20:5(5Z,8Z,11Z,14Z,17Z)) (SMP20836); De Novo Triacylglycerol Biosynthesis TG(14:1(9Z)/18:1(11Z)/22:1(13Z)) (SMP20825); De Novo Triacylglycerol Biosynthesis TG(14:1(9Z)/18:1(11Z)/22:2(13Z,16Z)) (SMP20830); De Novo Triacylglycerol Biosynthesis TG(14:1(9Z)/18:1(11Z)/22:4(7Z,10Z,13Z,16Z)) (SMP20831); De Novo Triacylglycerol Biosynthesis TG(14:1(9Z)/18:1(11Z)/22:5(4Z,7Z,10Z,13Z,16Z)) (SMP20832); De Novo Triacylglycerol Biosynthesis TG(14:1(9Z)/18:1(11Z)/22:5(7Z,10Z,13Z,16Z,19Z)) (SMP20837); De Novo Triacylglycerol Biosynthesis TG(14:1(9Z)/18:1(11Z)/22:6(4Z,7Z,10Z,13Z,16Z,19Z)) (SMP20838); De Novo Triacylglycerol Biosynthesis TG(14:1(9Z)/18:1(11Z)/24:1(15Z)) (SMP20826); De Novo Triacylglycerol Biosynthesis TG(14:1(9Z)/18:1(9Z)/14:1(9Z)) (SMP20839); De Novo Triacylglycerol Biosynthesis TG(14:1(9Z)/18:1(9Z)/16:1(9Z)) (SMP20840); De Novo Triacylglycerol Biosynthesis TG(14:1(9Z)/18:1(9Z)/18:1(11Z)) (SMP20841); De Novo Triacylglycerol Biosynthesis TG(14:1(9Z)/18:1(9Z)/18:1(9Z)) (SMP20842); De Novo Triacylglycerol Biosynthesis TG(14:1(9Z)/18:1(9Z)/18:2(9Z,12Z)) (SMP20847); De Novo Triacylglycerol Biosynthesis TG(14:1(9Z)/18:1(9Z)/18:3(6Z,9Z,12Z)) (SMP20848); De Novo Triacylglycerol Biosynthesis TG(14:1(9Z)/18:1(9Z)/18:3(9Z,12Z,15Z)) (SMP20853); De Novo Triacylglycerol Biosynthesis TG(14:1(9Z)/18:1(9Z)/18:4(6Z,9Z,12Z,15Z)) (SMP20854); De Novo Triacylglycerol Biosynthesis TG(14:1(9Z)/18:1(9Z)/20:1(11Z)) (SMP20843); De Novo Triacylglycerol Biosynthesis TG(14:1(9Z)/18:1(9Z)/20:2(11Z,14Z)) (SMP32537); De Novo Triacylglycerol Biosynthesis TG(14:1(9Z)/18:1(9Z)/20:3(5Z,8Z,11Z)) (SMP20844); De Novo Triacylglycerol Biosynthesis TG(14:1(9Z)/18:1(9Z)/20:3(8Z,11Z,14Z)) (SMP32538); De Novo Triacylglycerol Biosynthesis TG(14:1(9Z)/18:1(9Z)/20:4(5Z,8Z,11Z,14Z)) (SMP20849); De Novo Triacylglycerol Biosynthesis TG(14:1(9Z)/18:1(9Z)/20:4(8Z,11Z,14Z,17Z)) (SMP20855); De Novo Triacylglycerol Biosynthesis TG(14:1(9Z)/18:1(9Z)/20:5(5Z,8Z,11Z,14Z,17Z)) (SMP20856); De Novo Triacylglycerol Biosynthesis TG(14:1(9Z)/18:1(9Z)/22:1(13Z)) (SMP20845); De Novo Triacylglycerol Biosynthesis TG(14:1(9Z)/18:1(9Z)/22:2(13Z,16Z)) (SMP20850); De Novo Triacylglycerol Biosynthesis TG(14:1(9Z)/18:1(9Z)/22:4(7Z,10Z,13Z,16Z)) (SMP20851); De Novo Triacylglycerol Biosynthesis TG(14:1(9Z)/18:1(9Z)/22:5(4Z,7Z,10Z,13Z,16Z)) (SMP20852); De Novo Triacylglycerol Biosynthesis TG(14:1(9Z)/18:1(9Z)/22:5(7Z,10Z,13Z,16Z,19Z)) (SMP20857); De Novo Triacylglycerol Biosynthesis TG(14:1(9Z)/18:1(9Z)/22:6(4Z,7Z,10Z,13Z,16Z,19Z)) (SMP20858); De Novo Triacylglycerol Biosynthesis TG(14:1(9Z)/18:1(9Z)/24:1(15Z)) (SMP20846); De Novo Triacylglycerol Biosynthesis TG(14:1(9Z)/18:2(9Z,12Z)/14:1(9Z)) (SMP20939); De Novo Triacylglycerol Biosynthesis TG(14:1(9Z)/18:2(9Z,12Z)/16:1(9Z)) (SMP20940); De Novo Triacylglycerol Biosynthesis TG(14:1(9Z)/18:2(9Z,12Z)/18:1(11Z)) (SMP20941); De Novo Triacylglycerol Biosynthesis TG(14:1(9Z)/18:2(9Z,12Z)/18:1(9Z)) (SMP20942); De Novo Triacylglycerol Biosynthesis TG(14:1(9Z)/18:2(9Z,12Z)/18:2(9Z,12Z)) (SMP20947); De Novo Triacylglycerol Biosynthesis TG(14:1(9Z)/18:2(9Z,12Z)/18:3(6Z,9Z,12Z)) (SMP20948); De Novo Triacylglycerol Biosynthesis TG(14:1(9Z)/18:2(9Z,12Z)/18:3(9Z,12Z,15Z)) (SMP20953); De Novo Triacylglycerol Biosynthesis TG(14:1(9Z)/18:2(9Z,12Z)/18:4(6Z,9Z,12Z,15Z)) (SMP20954); De Novo Triacylglycerol Biosynthesis TG(14:1(9Z)/18:2(9Z,12Z)/20:1(11Z)) (SMP20943); De Novo Triacylglycerol Biosynthesis TG(14:1(9Z)/18:2(9Z,12Z)/20:2(11Z,14Z)) (SMP32539); De Novo Triacylglycerol Biosynthesis TG(14:1(9Z)/18:2(9Z,12Z)/20:3(5Z,8Z,11Z)) (SMP20944); De Novo Triacylglycerol Biosynthesis TG(14:1(9Z)/18:2(9Z,12Z)/20:3(8Z,11Z,14Z)) (SMP32540); De Novo Triacylglycerol Biosynthesis TG(14:1(9Z)/18:2(9Z,12Z)/20:4(5Z,8Z,11Z,14Z)) (SMP20949); De Novo Triacylglycerol Biosynthesis TG(14:1(9Z)/18:2(9Z,12Z)/20:4(8Z,11Z,14Z,17Z)) (SMP20955); De Novo Triacylglycerol Biosynthesis TG(14:1(9Z)/18:2(9Z,12Z)/20:5(5Z,8Z,11Z,14Z,17Z)) (SMP20956); De Novo Triacylglycerol Biosynthesis TG(14:1(9Z)/18:2(9Z,12Z)/22:1(13Z)) (SMP20945); De Novo Triacylglycerol Biosynthesis TG(14:1(9Z)/18:2(9Z,12Z)/22:2(13Z,16Z)) (SMP20950); De Novo Triacylglycerol Biosynthesis TG(14:1(9Z)/18:2(9Z,12Z)/22:4(7Z,10Z,13Z,16Z)) (SMP20951); De Novo Triacylglycerol Biosynthesis TG(14:1(9Z)/18:2(9Z,12Z)/22:5(4Z,7Z,10Z,13Z,16Z)) (SMP20952); De Novo Triacylglycerol Biosynthesis TG(14:1(9Z)/18:2(9Z,12Z)/22:5(7Z,10Z,13Z,16Z,19Z)) (SMP20957); De Novo Triacylglycerol Biosynthesis TG(14:1(9Z)/18:2(9Z,12Z)/22:6(4Z,7Z,10Z,13Z,16Z,19Z)) (SMP20958); De Novo Triacylglycerol Biosynthesis TG(14:1(9Z)/18:2(9Z,12Z)/24:1(15Z)) (SMP20946); De Novo Triacylglycerol Biosynthesis TG(14:1(9Z)/18:3(6Z,9Z,12Z)/14:1(9Z)) (SMP20959); De Novo Triacylglycerol Biosynthesis TG(14:1(9Z)/18:3(6Z,9Z,12Z)/16:1(9Z)) (SMP20960); De Novo Triacylglycerol Biosynthesis TG(14:1(9Z)/18:3(6Z,9Z,12Z)/18:1(11Z)) (SMP20961); De Novo Triacylglycerol Biosynthesis TG(14:1(9Z)/18:3(6Z,9Z,12Z)/18:1(9Z)) (SMP20962); De Novo Triacylglycerol Biosynthesis TG(14:1(9Z)/18:3(6Z,9Z,12Z)/18:2(9Z,12Z)) (SMP20967); De Novo Triacylglycerol Biosynthesis TG(14:1(9Z)/18:3(6Z,9Z,12Z)/18:3(6Z,9Z,12Z)) (SMP20968); De Novo Triacylglycerol Biosynthesis TG(14:1(9Z)/18:3(6Z,9Z,12Z)/18:3(9Z,12Z,15Z)) (SMP20973); De Novo Triacylglycerol Biosynthesis TG(14:1(9Z)/18:3(6Z,9Z,12Z)/18:4(6Z,9Z,12Z,15Z)) (SMP20974); De Novo Triacylglycerol Biosynthesis TG(14:1(9Z)/18:3(6Z,9Z,12Z)/20:1(11Z)) (SMP20963); De Novo Triacylglycerol Biosynthesis TG(14:1(9Z)/18:3(6Z,9Z,12Z)/20:2(11Z,14Z)) (SMP32541); De Novo Triacylglycerol Biosynthesis TG(14:1(9Z)/18:3(6Z,9Z,12Z)/20:3(5Z,8Z,11Z)) (SMP20964); De Novo Triacylglycerol Biosynthesis TG(14:1(9Z)/18:3(6Z,9Z,12Z)/20:3(8Z,11Z,14Z)) (SMP32542); De Novo Triacylglycerol Biosynthesis TG(14:1(9Z)/18:3(6Z,9Z,12Z)/20:4(5Z,8Z,11Z,14Z)) (SMP20969); De Novo Triacylglycerol Biosynthesis TG(14:1(9Z)/18:3(6Z,9Z,12Z)/20:4(8Z,11Z,14Z,17Z)) (SMP20975); De Novo Triacylglycerol Biosynthesis TG(14:1(9Z)/18:3(6Z,9Z,12Z)/20:5(5Z,8Z,11Z,14Z,17Z)) (SMP20976); De Novo Triacylglycerol Biosynthesis TG(14:1(9Z)/18:3(6Z,9Z,12Z)/22:1(13Z)) (SMP20965); De Novo Triacylglycerol Biosynthesis TG(14:1(9Z)/18:3(6Z,9Z,12Z)/22:2(13Z,16Z)) (SMP20970); De Novo Triacylglycerol Biosynthesis TG(14:1(9Z)/18:3(6Z,9Z,12Z)/22:4(7Z,10Z,13Z,16Z)) (SMP20971); De Novo Triacylglycerol Biosynthesis TG(14:1(9Z)/18:3(6Z,9Z,12Z)/22:5(4Z,7Z,10Z,13Z,16Z)) (SMP20972); De Novo Triacylglycerol Biosynthesis TG(14:1(9Z)/18:3(6Z,9Z,12Z)/22:5(7Z,10Z,13Z,16Z,19Z)) (SMP20977); De Novo Triacylglycerol Biosynthesis TG(14:1(9Z)/18:3(6Z,9Z,12Z)/22:6(4Z,7Z,10Z,13Z,16Z,19Z)) (SMP20978); De Novo Triacylglycerol Biosynthesis TG(14:1(9Z)/18:3(6Z,9Z,12Z)/24:1(15Z)) (SMP20966); De Novo Triacylglycerol Biosynthesis TG(14:1(9Z)/18:3(9Z,12Z,15Z)/14:1(9Z)) (SMP21060); De Novo Triacylglycerol Biosynthesis TG(14:1(9Z)/18:3(9Z,12Z,15Z)/16:1(9Z)) (SMP21061); De Novo Triacylglycerol Biosynthesis TG(14:1(9Z)/18:3(9Z,12Z,15Z)/18:1(11Z)) (SMP21062); De Novo Triacylglycerol Biosynthesis TG(14:1(9Z)/18:3(9Z,12Z,15Z)/18:1(9Z)) (SMP21063); De Novo Triacylglycerol Biosynthesis TG(14:1(9Z)/18:3(9Z,12Z,15Z)/18:2(9Z,12Z)) (SMP21068); De Novo Triacylglycerol Biosynthesis TG(14:1(9Z)/18:3(9Z,12Z,15Z)/18:3(6Z,9Z,12Z)) (SMP21069); De Novo Triacylglycerol Biosynthesis TG(14:1(9Z)/18:3(9Z,12Z,15Z)/18:3(9Z,12Z,15Z)) (SMP21074); De Novo Triacylglycerol Biosynthesis TG(14:1(9Z)/18:3(9Z,12Z,15Z)/18:4(6Z,9Z,12Z,15Z)) (SMP21075); De Novo Triacylglycerol Biosynthesis TG(14:1(9Z)/18:3(9Z,12Z,15Z)/20:1(11Z)) (SMP21064); De Novo Triacylglycerol Biosynthesis TG(14:1(9Z)/18:3(9Z,12Z,15Z)/20:2(11Z,14Z)) (SMP32543); De Novo Triacylglycerol Biosynthesis TG(14:1(9Z)/18:3(9Z,12Z,15Z)/20:3(5Z,8Z,11Z)) (SMP21065); De Novo Triacylglycerol Biosynthesis TG(14:1(9Z)/18:3(9Z,12Z,15Z)/20:3(8Z,11Z,14Z)) (SMP32544); De Novo Triacylglycerol Biosynthesis TG(14:1(9Z)/18:3(9Z,12Z,15Z)/20:4(5Z,8Z,11Z,14Z)) (SMP21070); De Novo Triacylglycerol Biosynthesis TG(14:1(9Z)/18:3(9Z,12Z,15Z)/20:4(8Z,11Z,14Z,17Z)) (SMP21076); De Novo Triacylglycerol Biosynthesis TG(14:1(9Z)/18:3(9Z,12Z,15Z)/20:5(5Z,8Z,11Z,14Z,17Z)) (SMP21077); De Novo Triacylglycerol Biosynthesis TG(14:1(9Z)/18:3(9Z,12Z,15Z)/22:1(13Z)) (SMP21066); De Novo Triacylglycerol Biosynthesis TG(14:1(9Z)/18:3(9Z,12Z,15Z)/22:2(13Z,16Z)) (SMP21071); De Novo Triacylglycerol Biosynthesis TG(14:1(9Z)/18:3(9Z,12Z,15Z)/22:4(7Z,10Z,13Z,16Z)) (SMP21072); De Novo Triacylglycerol Biosynthesis TG(14:1(9Z)/18:3(9Z,12Z,15Z)/22:5(4Z,7Z,10Z,13Z,16Z)) (SMP21073); De Novo Triacylglycerol Biosynthesis TG(14:1(9Z)/18:3(9Z,12Z,15Z)/22:5(7Z,10Z,13Z,16Z,19Z)) (SMP21078); De Novo Triacylglycerol Biosynthesis TG(14:1(9Z)/18:3(9Z,12Z,15Z)/22:6(4Z,7Z,10Z,13Z,16Z,19Z)) (SMP21079); De Novo Triacylglycerol Biosynthesis TG(14:1(9Z)/18:3(9Z,12Z,15Z)/24:1(15Z)) (SMP21067); De Novo Triacylglycerol Biosynthesis TG(14:1(9Z)/18:4(6Z,9Z,12Z,15Z)/14:1(9Z)) (SMP21080); De Novo Triacylglycerol Biosynthesis TG(14:1(9Z)/18:4(6Z,9Z,12Z,15Z)/16:1(9Z)) (SMP21081); De Novo Triacylglycerol Biosynthesis TG(14:1(9Z)/18:4(6Z,9Z,12Z,15Z)/18:1(11Z)) (SMP21082); De Novo Triacylglycerol Biosynthesis TG(14:1(9Z)/18:4(6Z,9Z,12Z,15Z)/18:1(9Z)) (SMP21083); De Novo Triacylglycerol Biosynthesis TG(14:1(9Z)/18:4(6Z,9Z,12Z,15Z)/18:2(9Z,12Z)) (SMP21088); De Novo Triacylglycerol Biosynthesis TG(14:1(9Z)/18:4(6Z,9Z,12Z,15Z)/18:3(6Z,9Z,12Z)) (SMP21089); De Novo Triacylglycerol Biosynthesis TG(14:1(9Z)/18:4(6Z,9Z,12Z,15Z)/18:3(9Z,12Z,15Z)) (SMP21094); De Novo Triacylglycerol Biosynthesis TG(14:1(9Z)/18:4(6Z,9Z,12Z,15Z)/18:4(6Z,9Z,12Z,15Z)) (SMP21095); De Novo Triacylglycerol Biosynthesis TG(14:1(9Z)/18:4(6Z,9Z,12Z,15Z)/20:1(11Z)) (SMP21084); De Novo Triacylglycerol Biosynthesis TG(14:1(9Z)/18:4(6Z,9Z,12Z,15Z)/20:2(11Z,14Z)) (SMP32545); De Novo Triacylglycerol Biosynthesis TG(14:1(9Z)/18:4(6Z,9Z,12Z,15Z)/20:3(5Z,8Z,11Z)) (SMP21085); De Novo Triacylglycerol Biosynthesis TG(14:1(9Z)/18:4(6Z,9Z,12Z,15Z)/20:3(8Z,11Z,14Z)) (SMP32546); De Novo Triacylglycerol Biosynthesis TG(14:1(9Z)/18:4(6Z,9Z,12Z,15Z)/20:4(5Z,8Z,11Z,14Z)) (SMP21090); De Novo Triacylglycerol Biosynthesis TG(14:1(9Z)/18:4(6Z,9Z,12Z,15Z)/20:4(8Z,11Z,14Z,17Z)) (SMP21096); De Novo Triacylglycerol Biosynthesis TG(14:1(9Z)/18:4(6Z,9Z,12Z,15Z)/20:5(5Z,8Z,11Z,14Z,17Z)) (SMP21097); De Novo Triacylglycerol Biosynthesis TG(14:1(9Z)/18:4(6Z,9Z,12Z,15Z)/22:1(13Z)) (SMP21086); De Novo Triacylglycerol Biosynthesis TG(14:1(9Z)/18:4(6Z,9Z,12Z,15Z)/22:2(13Z,16Z)) (SMP21091); De Novo Triacylglycerol Biosynthesis TG(14:1(9Z)/18:4(6Z,9Z,12Z,15Z)/22:4(7Z,10Z,13Z,16Z)) (SMP21092); De Novo Triacylglycerol Biosynthesis TG(14:1(9Z)/18:4(6Z,9Z,12Z,15Z)/22:5(4Z,7Z,10Z,13Z,16Z)) (SMP21093); De Novo Triacylglycerol Biosynthesis TG(14:1(9Z)/18:4(6Z,9Z,12Z,15Z)/22:5(7Z,10Z,13Z,16Z,19Z)) (SMP21098); De Novo Triacylglycerol Biosynthesis TG(14:1(9Z)/18:4(6Z,9Z,12Z,15Z)/22:6(4Z,7Z,10Z,13Z,16Z,19Z)) (SMP21099); De Novo Triacylglycerol Biosynthesis TG(14:1(9Z)/18:4(6Z,9Z,12Z,15Z)/24:1(15Z)) (SMP21087); De Novo Triacylglycerol Biosynthesis TG(14:1(9Z)/20:0/14:1(9Z)) (SMP20719); De Novo Triacylglycerol Biosynthesis TG(14:1(9Z)/20:0/16:1(9Z)) (SMP20720); De Novo Triacylglycerol Biosynthesis TG(14:1(9Z)/20:0/18:1(11Z)) (SMP20721); De Novo Triacylglycerol Biosynthesis TG(14:1(9Z)/20:0/18:1(9Z)) (SMP20722); De Novo Triacylglycerol Biosynthesis TG(14:1(9Z)/20:0/18:2(9Z,12Z)) (SMP20727); De Novo Triacylglycerol Biosynthesis TG(14:1(9Z)/20:0/18:3(6Z,9Z,12Z)) (SMP20728); De Novo Triacylglycerol Biosynthesis TG(14:1(9Z)/20:0/18:3(9Z,12Z,15Z)) (SMP20733); De Novo Triacylglycerol Biosynthesis TG(14:1(9Z)/20:0/18:4(6Z,9Z,12Z,15Z)) (SMP20734); De Novo Triacylglycerol Biosynthesis TG(14:1(9Z)/20:0/20:1(11Z)) (SMP20723); De Novo Triacylglycerol Biosynthesis TG(14:1(9Z)/20:0/20:2(11Z,14Z)) (SMP32547); De Novo Triacylglycerol Biosynthesis TG(14:1(9Z)/20:0/20:3(5Z,8Z,11Z)) (SMP20724); De Novo Triacylglycerol Biosynthesis TG(14:1(9Z)/20:0/20:3(8Z,11Z,14Z)) (SMP32548); De Novo Triacylglycerol Biosynthesis TG(14:1(9Z)/20:0/20:4(5Z,8Z,11Z,14Z)) (SMP20729); De Novo Triacylglycerol Biosynthesis TG(14:1(9Z)/20:0/20:4(8Z,11Z,14Z,17Z)) (SMP20735); De Novo Triacylglycerol Biosynthesis TG(14:1(9Z)/20:0/20:5(5Z,8Z,11Z,14Z,17Z)) (SMP20736); De Novo Triacylglycerol Biosynthesis TG(14:1(9Z)/20:0/22:1(13Z)) (SMP20725); De Novo Triacylglycerol Biosynthesis TG(14:1(9Z)/20:0/22:2(13Z,16Z)) (SMP20730); De Novo Triacylglycerol Biosynthesis TG(14:1(9Z)/20:0/22:4(7Z,10Z,13Z,16Z)) (SMP20731); De Novo Triacylglycerol Biosynthesis TG(14:1(9Z)/20:0/22:5(4Z,7Z,10Z,13Z,16Z)) (SMP20732); De Novo Triacylglycerol Biosynthesis TG(14:1(9Z)/20:0/22:5(7Z,10Z,13Z,16Z,19Z)) (SMP20737); De Novo Triacylglycerol Biosynthesis TG(14:1(9Z)/20:0/22:6(4Z,7Z,10Z,13Z,16Z,19Z)) (SMP20738); De Novo Triacylglycerol Biosynthesis TG(14:1(9Z)/20:0/24:1(15Z)) (SMP20726); De Novo Triacylglycerol Biosynthesis TG(14:1(9Z)/20:1(11Z)/14:1(9Z)) (SMP20859); De Novo Triacylglycerol Biosynthesis TG(14:1(9Z)/20:1(11Z)/16:1(9Z)) (SMP20860); De Novo Triacylglycerol Biosynthesis TG(14:1(9Z)/20:1(11Z)/18:1(11Z)) (SMP20861); De Novo Triacylglycerol Biosynthesis TG(14:1(9Z)/20:1(11Z)/18:1(9Z)) (SMP20862); De Novo Triacylglycerol Biosynthesis TG(14:1(9Z)/20:1(11Z)/18:2(9Z,12Z)) (SMP20867); De Novo Triacylglycerol Biosynthesis TG(14:1(9Z)/20:1(11Z)/18:3(6Z,9Z,12Z)) (SMP20868); De Novo Triacylglycerol Biosynthesis TG(14:1(9Z)/20:1(11Z)/18:3(9Z,12Z,15Z)) (SMP20873); De Novo Triacylglycerol Biosynthesis TG(14:1(9Z)/20:1(11Z)/18:4(6Z,9Z,12Z,15Z)) (SMP20874); De Novo Triacylglycerol Biosynthesis TG(14:1(9Z)/20:1(11Z)/20:1(11Z)) (SMP20863); De Novo Triacylglycerol Biosynthesis TG(14:1(9Z)/20:1(11Z)/20:2(11Z,14Z)) (SMP32549); De Novo Triacylglycerol Biosynthesis TG(14:1(9Z)/20:1(11Z)/20:3(5Z,8Z,11Z)) (SMP20864); De Novo Triacylglycerol Biosynthesis TG(14:1(9Z)/20:1(11Z)/20:3(8Z,11Z,14Z)) (SMP32550); De Novo Triacylglycerol Biosynthesis TG(14:1(9Z)/20:1(11Z)/20:4(5Z,8Z,11Z,14Z)) (SMP20869); De Novo Triacylglycerol Biosynthesis TG(14:1(9Z)/20:1(11Z)/20:4(8Z,11Z,14Z,17Z)) (SMP20875); De Novo Triacylglycerol Biosynthesis TG(14:1(9Z)/20:1(11Z)/20:5(5Z,8Z,11Z,14Z,17Z)) (SMP20876); De Novo Triacylglycerol Biosynthesis TG(14:1(9Z)/20:1(11Z)/22:1(13Z)) (SMP20865); De Novo Triacylglycerol Biosynthesis TG(14:1(9Z)/20:1(11Z)/22:2(13Z,16Z)) (SMP20870); De Novo Triacylglycerol Biosynthesis TG(14:1(9Z)/20:1(11Z)/22:4(7Z,10Z,13Z,16Z)) (SMP20871); De Novo Triacylglycerol Biosynthesis TG(14:1(9Z)/20:1(11Z)/22:5(4Z,7Z,10Z,13Z,16Z)) (SMP20872); De Novo Triacylglycerol Biosynthesis TG(14:1(9Z)/20:1(11Z)/22:5(7Z,10Z,13Z,16Z,19Z)) (SMP20877); De Novo Triacylglycerol Biosynthesis TG(14:1(9Z)/20:1(11Z)/22:6(4Z,7Z,10Z,13Z,16Z,19Z)) (SMP20878); De Novo Triacylglycerol Biosynthesis TG(14:1(9Z)/20:1(11Z)/24:1(15Z)) (SMP20866); De Novo Triacylglycerol Biosynthesis TG(14:1(9Z)/20:2(11Z,14Z)/14:1(9Z)) (SMP32551); De Novo Triacylglycerol Biosynthesis TG(14:1(9Z)/20:2(11Z,14Z)/16:1(9Z)) (SMP32552); De Novo Triacylglycerol Biosynthesis TG(14:1(9Z)/20:2(11Z,14Z)/18:1(11Z)) (SMP32553); De Novo Triacylglycerol Biosynthesis TG(14:1(9Z)/20:2(11Z,14Z)/18:1(9Z)) (SMP32554); De Novo Triacylglycerol Biosynthesis TG(14:1(9Z)/20:2(11Z,14Z)/18:2(9Z,12Z)) (SMP32555); De Novo Triacylglycerol Biosynthesis TG(14:1(9Z)/20:2(11Z,14Z)/18:3(6Z,9Z,12Z)) (SMP32556); De Novo Triacylglycerol Biosynthesis TG(14:1(9Z)/20:2(11Z,14Z)/18:3(9Z,12Z,15Z)) (SMP32557); De Novo Triacylglycerol Biosynthesis TG(14:1(9Z)/20:2(11Z,14Z)/18:4(6Z,9Z,12Z,15Z)) (SMP32558); De Novo Triacylglycerol Biosynthesis TG(14:1(9Z)/20:2(11Z,14Z)/20:1(11Z)) (SMP32559); De Novo Triacylglycerol Biosynthesis TG(14:1(9Z)/20:2(11Z,14Z)/20:2(11Z,14Z)) (SMP32560); De Novo Triacylglycerol Biosynthesis TG(14:1(9Z)/20:2(11Z,14Z)/20:3(5Z,8Z,11Z)) (SMP32561); De Novo Triacylglycerol Biosynthesis TG(14:1(9Z)/20:2(11Z,14Z)/20:3(8Z,11Z,14Z)) (SMP32562); De Novo Triacylglycerol Biosynthesis TG(14:1(9Z)/20:2(11Z,14Z)/20:4(5Z,8Z,11Z,14Z)) (SMP32563); De Novo Triacylglycerol Biosynthesis TG(14:1(9Z)/20:2(11Z,14Z)/20:4(8Z,11Z,14Z,17Z)) (SMP32564); De Novo Triacylglycerol Biosynthesis TG(14:1(9Z)/20:2(11Z,14Z)/20:5(5Z,8Z,11Z,14Z,17Z)) (SMP32565); De Novo Triacylglycerol Biosynthesis TG(14:1(9Z)/20:2(11Z,14Z)/22:1(13Z)) (SMP32566); De Novo Triacylglycerol Biosynthesis TG(14:1(9Z)/20:2(11Z,14Z)/22:2(13Z,16Z)) (SMP32567); De Novo Triacylglycerol Biosynthesis TG(14:1(9Z)/20:2(11Z,14Z)/22:4(7Z,10Z,13Z,16Z)) (SMP32568); De Novo Triacylglycerol Biosynthesis TG(14:1(9Z)/20:2(11Z,14Z)/22:5(4Z,7Z,10Z,13Z,16Z)) (SMP32569); De Novo Triacylglycerol Biosynthesis TG(14:1(9Z)/20:2(11Z,14Z)/22:5(7Z,10Z,13Z,16Z,19Z)) (SMP32570); De Novo Triacylglycerol Biosynthesis TG(14:1(9Z)/20:2(11Z,14Z)/22:6(4Z,7Z,10Z,13Z,16Z,19Z)) (SMP32571); De Novo Triacylglycerol Biosynthesis TG(14:1(9Z)/20:2(11Z,14Z)/24:1(15Z)) (SMP32572)